Degradation of aromatic compounds - Komagataella phaffii
KEGG pathway ppa01220
Organism: Komagataella phaffii (Eukaryotes > Fungi > Ascomycetes > Pichiomycetes)
The steps and any description are KEGG's general ones. This genome's genes are matched to them by orthology.
Class: Pathway map

Microorganisms are known to be capable of degrading diverse chemical substances including man-made chemicals in the environment that are mostly aromatic compounds. This diagram illustrates combination patterns of reaction modules for biodegradation of aromatic compounds, consisting of three main types of ring dihydroxylation modules, followed by meta- or ortho-cleavage modules, together with an optional preprocessing module for converting methyl group to carboxyl group on the aromatic ring.

Reactions:
* 6-Hydroxyhexanoic acid => Adipate semialdehyde. 6-Hydroxyhexanoic acid + NADP+ <=> Adipate semialdehyde + NADPH + H+ (R05231, EC 1.1.1.2). Catalysed by alcohol dehydrogenase (NADP+): PAS_chr1-1_0357, PAS_chr4_0576.
* 1-Hydroxymethylnaphthalene => 1-Naphthaldehyde. 1-Hydroxymethylnaphthalene + NAD+ <=> 1-Naphthaldehyde + NADH + H+ (R06917, EC 1.1.1.1). Catalysed by S-(hydroxymethyl)glutathione dehydrogenase / alcohol dehydrogenase: PAS_chr3_1028; alcohol dehydrogenase, propanol-preferring: PAS_chr2-1_0472.
* (2-Naphthyl)methanol => 2-Naphthaldehyde. (2-Naphthyl)methanol + NAD+ <=> 2-Naphthaldehyde + NADH + H+ (R06927, EC 1.1.1.1). Catalysed by S-(hydroxymethyl)glutathione dehydrogenase / alcohol dehydrogenase: PAS_chr3_1028; alcohol dehydrogenase, propanol-preferring: PAS_chr2-1_0472.
